Butirosin and neomycin biosynthesis in Prochlorococcus marinus (strain SARG / CCMP1375 / SS120)
Subsystem of Path2Models BMID000000140335, a genome-scale metabolic model of Prochlorococcus marinus (strain SARG / CCMP1375 / SS120). It holds 1 reaction and 1 gene.
The model assigns no subsystems; reactions are grouped by the KEGG pathway of their KEGG reaction, so a group may be only a fragment of its pathway. Arrows are two-way because the pipeline did not curate directions.

1. ATP:D-glucose 6-phosphotransferase (MNXR2720_i), EC 2.7.1.1, 2.7.1.2
   H(+) + beta-D-glucose 6-phosphate(2-) + ADP <-> ATP + D-glucopyranose  (intracellular)
   Genes: Pro1065